One subsystem of iBsu1103 (SophiaSantos/DesignOptimizationMicrobialCommunities), a genome-scale metabolic model of an organism or community that the file does not name: 3 reactions.
The model file names no subsystems; reactions are grouped by the subsystem or pathway that their identifiers have in BiGG, VMH, KEGG or MetaCyc, so a group may be only a fragment of its pathway.

1. FMNH2-dependent monooxygenase (methanesulfonate), EC 1.14.14.34
   Methanesulfonic acid + Oxygen + flavin_mononucleotide reduced_C17H22N4O9P => H2O_H2O + FMN_C17H20N4O9P + Formaldehyde + Sulfite_HO3S  (cytosol)

2. hydrogen-sulfide:NADP+ oxidoreductase, EC 1.8.1.2, 1.8.2.2
   4 H+ + 3 NADPH_C21H27N7O17P3 + Sulfite_HO3S => 3 NADP+_C21H26N7O17P3 + 3 H2O_H2O + Hydrogen sulfide  (cytosol)

3. adenosine 3',5'-bisphosphate,sulfite:oxidized-thioredoxin oxidoreductase, EC 1.8.4.8
   trdrd_C6H9NO2R2S2 + 3'-Phosphoadenylyl sulfate => trdox_C6H7NO2R2S2 + Adenosine 3',5'-bisphosphate + Sulfite_HO3S  (cytosol)

Subsystem: Sulfur metabolism